Treg_SpecificModel_matlab (HelikarLab/COMO): Transport, nuclear
Organism: Homo sapiens
70 reactions and 2 genes.

- Calcitriol [cytoplasm] → Calcitriol [nucleus]. Tanslocation of 1-alpha,25-Dihydroxyvitamin D3 to nucleus, no gene assigned. 1-alpha,25-dihydroxy vitamin D3 binds to the vitamin D binding receptor protein, i.e. Located in the cytosol and together this complex is translocated to the nucelus. There it binds retenoid X-receptor and then to vitamin D response element located in the promotor region of selected genes.
- 3,5-Cyclic Guanosine Monophosphate [cytoplasm] ⇌ 3,5-Cyclic Guanosine Monophosphate [nucleus]. 35cGMP nuclear transport, no gene assigned.
- 4-Aminobutanoate [cytoplasm] → 4-Aminobutanoate [nucleus]. Transport of GABA, no gene assigned. added during gap-filling, required for GABA role in cell proliferation.
- Acetyl Coenzyme A [cytoplasm] ⇌ Acetyl Coenzyme A [nucleus]. Acetyl CoA transport  nuclear, no gene assigned.
- Acetylcholine [nucleus] ⇌ Acetylcholine [cytoplasm]. Acetylcholin transport, nuclear trhough pores, no gene assigned.
- N-Acetylneuraminate [cytoplasm] → N-Acetylneuraminate [nucleus]. N-acetylneuraminate nuclear import, no gene assigned.
- ATP [cytoplasm] ⇌ ATP [nucleus]. ATP diffusion in nucleus, no gene assigned.
- Biocytin [cytoplasm] ⇌ Biocytin [nucleus]. Biocytin transport, nuclear, no gene assigned.
- Biotin [cytoplasm] ⇌ Biotin [nucleus]. Biotin transport, nuclear, no gene assigned.
- N-Acylsphingosine [cytoplasm] ⇌ N-Acylsphingosine [nucleus]. Ceramide Transport Protei, no gene assigned.
- Choline Phosphate [cytoplasm] ⇌ Choline Phosphate [nucleus]. Choline Phosphate Intracellular Transport, no gene assigned.
- Choline [cytoplasm] ⇌ Choline [nucleus]. Choline transport, nuclear through pores, no gene assigned.
- Cytidine-5'-Monophosphate-N-Acetyl-Beta-Neuraminate [nucleus] → Cytidine-5'-Monophosphate-N-Acetyl-Beta-Neuraminate [cytoplasm]. CMP-Sia nuclear export, no gene assigned.
- CoA [cytoplasm] ⇌ CoA [nucleus]. Coenzyme A transport  nuclear, no gene assigned.
- Cytidine-5'-Triphosphate [cytoplasm] ⇌ Cytidine-5'-Triphosphate [nucleus]. CTP diffusion in nucleus, no gene assigned.
- Cytidine [cytoplasm] ⇌ Cytidine [nucleus]. Cytidine  transport in nucleus, no gene assigned.
- Deoxyadenosine Triphosphate [cytoplasm] ⇌ Deoxyadenosine Triphosphate [nucleus]. DATP diffusion in nucleus, no gene assigned.
- Deoxycytidine-5'-Triphosphate [cytoplasm] ⇌ Deoxycytidine-5'-Triphosphate [nucleus]. DCTP diffusion in nucleus, no gene assigned.
- Deoxyguanosine-5'-Triphosphate [cytoplasm] ⇌ Deoxyguanosine-5'-Triphosphate [nucleus]. DGTP diffusion in nucleus, no gene assigned.
- Deoxyinosine-5'-Diphosphate [cytoplasm] ⇌ Deoxyinosine-5'-Diphosphate [nucleus]. DIDP nuclear transport, no gene assigned.
- Deoxyinosine-5'-Triphosphate [cytoplasm] ⇌ Deoxyinosine-5'-Triphosphate [nucleus]. DITP nuclear transport, no gene assigned.
- Deamino-Nad+ [cytoplasm] ⇌ Deamino-Nad+ [nucleus]. DNAD transport, nuclear trhough pore, no gene assigned.
- Deoxythymidine-5'-Diphosphate [cytoplasm] ⇌ Deoxythymidine-5'-Diphosphate [nucleus]. DTDP nuclear transport, no gene assigned.
- Deoxythymidine-5'-Triphosphate [cytoplasm] ⇌ Deoxythymidine-5'-Triphosphate [nucleus]. DTTP diffusion in nucleus, no gene assigned.
- Deoxyuridine-5'-Diphosphate [cytoplasm] ⇌ Deoxyuridine-5'-Diphosphate [nucleus]. DUDP nuclear transport, no gene assigned.
- Deoxyuridine-5'-Monophosphate [cytoplasm] ⇌ Deoxyuridine-5'-Monophosphate [nucleus]. DUMP nuclear transport, no gene assigned.
- Deoxyuridine [cytoplasm] ⇌ Deoxyuridine [nucleus]. Deoxyuridine  transport in nucleus, no gene assigned.
- D-Galactosyl-N-Acylsphingosine [cytoplasm] ⇌ D-Galactosyl-N-Acylsphingosine [nucleus]. Galactocerebroside Intracellular Transport, no gene assigned.
- N-Acetylneuraminosyl-D-Galactosyl-N-Acetyl-D-Galactosaminyl-(N-Acetylneuraminosyl)-D-Galactosyl-D-Glucosylceramide Dianion [cytoplasm] → N-Acetylneuraminosyl-D-Galactosyl-N-Acetyl-D-Galactosaminyl-(N-Acetylneuraminosyl)-D-Galactosyl-D-Glucosylceramide Dianion [nucleus]. Transport of Gd1A, no gene assigned.
- N-Acetylneuraminosyl-D-Galactosyl-N-Acetyl-D-Galactosaminyl-(N-Acetylneuraminosyl)-D-Galactosyl-D-Glucosylceramide Dianion [cytoplasm] ⇌ Gda1 Hs [nucleus]. Transport of Gd1A, no gene assigned.
- Guanosine-5'-Monophosphate [cytoplasm] ⇌ Guanosine-5'-Monophosphate [nucleus]. GMP nuclear transport, no gene assigned.
- Hydrogen Peroxide [cytoplasm] ⇌ Hydrogen Peroxide [nucleus]. Hydrogen peroxide nuclear transport, no gene assigned.
- H2O [nucleus] ⇌ H2O [cytoplasm]. H2O transport  nuclear, no gene assigned.
- Arachidonate [cytoplasm] ⇌ Arachidonate [nucleus]. HMR 0984, no gene assigned.
- H+ [cytoplasm] ⇌ H+ [nucleus]. HMR 1095, no gene assigned.
- Reduced Thioredoxin [cytoplasm] ⇌ Reduced Thioredoxin [nucleus]. HMR 6617, no gene assigned.
- Oxidized Thioredoxin [cytoplasm] ⇌ Oxidized Thioredoxin [nucleus]. HMR 6619, no gene assigned.
- AMP [cytoplasm] ⇌ AMP [nucleus]. HMR_7712, no gene assigned.
- Deoxycytidine [cytoplasm] ⇌ Deoxycytidine [nucleus]. HMR 8476, encoded by SLC29A1 or SLC29A2.
- Diglyceride [nucleus] → Diglyceride [cytoplasm]. HMR 9674, no gene assigned.
- 4 Hydroxy Retinoic Acid [cytoplasm] ⇌ 4 Hydroxy Retinoic Acid [nucleus]. 4-hydroxyretinoic acid transport, Nuclear, no gene assigned.
- Inosine-5'-Diphosphate [cytoplasm] ⇌ Inosine-5'-Diphosphate [nucleus]. IDP nuclear transport, no gene assigned.
- Iinosine-5'-Triphosphate [cytoplasm] ⇌ Iinosine-5'-Triphosphate [nucleus]. ITP nuclear transport, no gene assigned.
- L-Lysine [cytoplasm] ⇌ L-Lysine [nucleus]. L-lysine transport, nuclear, no gene assigned.
- (1R,2R,3R,4R,5R,6S)-2,3,5,6-Tetrahydroxy-4-(Phosphonatooxy)Cyclohexyl Phosphate [cytoplasm] ⇌ (1R,2R,3R,4R,5R,6S)-2,3,5,6-Tetrahydroxy-4-(Phosphonatooxy)Cyclohexyl Phosphate [nucleus]. Inositol 1,4-bisphosphate nuclear transport (diffusion), no gene assigned.
- 1D-Myo-Inositol 1-Phosphate [cytoplasm] ⇌ 1D-Myo-Inositol 1-Phosphate [nucleus]. Inositol 1-phosphate nuclear transport (diffusion), no gene assigned.
- Myo-Inositol Hexakisphosphate [cytoplasm] ⇌ Myo-Inositol Hexakisphosphate [nucleus]. Inositol hexakisphosphate nuclear transport  diffusion, no gene assigned.
- NAD+ [nucleus] ⇌ NAD+ [cytoplasm]. NAD transport  nuclear through pores, no gene assigned.
- Ammonium [cytoplasm] ⇌ Ammonium [nucleus]. Ammonia nuclear transport, no gene assigned.
- Nicotinate D-Ribonucleotide [cytoplasm] ⇌ Nicotinate D-Ribonucleotide [nucleus]. NICRNT transport, nuclear trhough pore, no gene assigned.
- Nicotinamide Ribotide [cytoplasm] ⇌ Nicotinamide Ribotide [nucleus]. NMN transport, nuclear trhough pore, no gene assigned.
- Superoxide [cytoplasm] ⇌ Superoxide [nucleus]. Superoxide anion transport via diffusion (nucleus), no gene assigned.
- Oxygen [cytoplasm] ⇌ Oxygen [nucleus]. O2 transport (diffusion), nucleus, no gene assigned.
- 4-Oxo-13-Cis-Retinoate [cytoplasm] ⇌ 4-Oxo-13-Cis-Retinoate [nucleus]. 4-oxo-retinoic acid transport, Nuclear, no gene assigned.
- 13-Cis-Oxo-Retinoic Acid [cytoplasm] ⇌ 13-Cis-Oxo-Retinoic Acid [nucleus]. 13-cis-4-oxo-retinoic acid transport, Nuclear, no gene assigned.
- Phosphatidate [cytoplasm] ⇌ Phosphatidate [nucleus]. Phosphatidate transport, nuclear, no gene assigned.
- 1-Phosphatidyl-1D-Myo-Inositol [cytoplasm] ⇌ 1-Phosphatidyl-1D-Myo-Inositol [nucleus]. Phosphatidylinositol nuclear transport (diffusion), no gene assigned.
- Phosphatidylinositol 4,5-Bisphosphate [cytoplasm] ⇌ Phosphatidylinositol 4,5-Bisphosphate [nucleus]. Phosphatidylinositol 4,5-bisphosphate nuclear transport (diffusion), no gene assigned.
- 1-Phosphatidyl-1D-Myo-Inositol 4-Phosphate [cytoplasm] ⇌ 1-Phosphatidyl-1D-Myo-Inositol 4-Phosphate [nucleus]. Phosphatidylinositol 4-phosphate nuclear transport (diffusion), no gene assigned.
- Phosphatidylcholine [cytoplasm] ⇌ Phosphatidylcholine [nucleus]. Phosphatidylcholine Scramblase, no gene assigned.
- Orthophosphate [nucleus] ⇌ Orthophosphate [cytoplasm]. Phosphate transport, nuclear, no gene assigned.
- 5-Diphosphoinositol Pentakisphosphate [cytoplasm] ⇌ 5-Diphosphoinositol Pentakisphosphate [nucleus]. 5-diphosphatidylinositol pentakisphosphate nuclear transport (diffusion), no gene assigned.
- Diphosphate [cytoplasm] ⇌ Diphosphate [nucleus]. Transport reaction, no gene assigned.
- All-Trans-Retinoate [cytoplasm] ⇌ All-Trans-Retinoate [nucleus]. Retinoate transport, nuclear, no gene assigned.
- 13-Cis-Retinoate [cytoplasm] ⇌ 13-Cis-Retinoate [nucleus]. 13-cis-retinoic acid transport, nuclear, no gene assigned.
- Sphinganine [cytoplasm] ⇌ Sphinganine [nucleus]. Sphinganine Intracellular Transport, no gene assigned.
- Sphingosine [cytoplasm] ⇌ Sphingosine [nucleus]. Sphingosine Intracellular Transport, no gene assigned.
- Uridine-5'-Diphosphate-D-Galactose [cytoplasm] → Uridine-5'-Diphosphate-D-Galactose [nucleus]. UDPgalactose Transport (Nuclear), no gene assigned.
- Uridine [cytoplasm] ⇌ Uridine [nucleus]. Uridine  transport in nucleus, no gene assigned.
- Uridine-5'-TrIphosphate [cytoplasm] ⇌ Uridine-5'-TrIphosphate [nucleus]. UTP diffusion in nucleus, no gene assigned.